One subsystem of C_comes_ATCC27758 (cumbof/muODE), a genome-scale metabolic model of an organism or community that the file does not name: 5 reactions and 1 gene.

- L-Glutamine ⇌ D-Glutamine in the cytosol. glutamine racemase (EC 5.1.1.10, 5.1.1.1), encoded by NZ_DS499516_1_235. KEGG R00579; MetaNetX MNXR106589.
- L-Serine ⇌ D-Serine in the cytosol. serine racemase (EC 5.1.1.10, 5.1.1.1), encoded by NZ_DS499516_1_235. KEGG R00589; MetaNetX MNXR104348.
- Ornithine ⇌ D-Ornithine in the cytosol. ornithine racemase (EC 5.1.1.10, 5.1.1.1), encoded by NZ_DS499516_1_235. KEGG R00672; MetaNetX MNXR106636.
- L-Cysteine ⇌ D-Cysteine in the cytosol. 2-Amino-3-mercaptopropionic acid racemase (EC 5.1.1.10, 5.1.1.1), encoded by NZ_DS499516_1_235. KEGG R00903; MetaNetX MNXR106740.
- L-Amino acid ⇌ D-Amino acid in the cytosol. amino-acid racemase (EC 5.1.1.10, 5.1.1.1), encoded by NZ_DS499516_1_235. KEGG R01265; MetaNetX MNXR106895.

Subsystem: staphylopine biosynthesis